L-arginine biosynthesis II (acetyl cycle) in an organism or community that the file does not name
Subsystem of Generated from BioCyc Pathway/Genome Database (eriwitt/SBMLComp), a genome-scale metabolic model of an organism or community that the file does not name. It holds 7 reactions and 7 genes.
The model file names no subsystems; reactions are grouped by the subsystem or pathway that their identifiers have in BiGG, VMH, KEGG or MetaCyc, so a group may be only a fragment of its pathway.

- L-aspartate + L-citrulline + ATP => H+ + L-arginino-succinate + diphosphate + AMP in the CCO-CYTOSOL. L-Citrulline:L-aspartate ligase (AMP-forming) (EC 6.3.4.5), encoded by Sfum_0061.
- L-arginino-succinate => L-arginine + fumarate in the CCO-CYTOSOL. N-(L-Argininosuccinate) arginie-lyase (EC 4.3.2.1), encoded by Sfum_0060.
- L-glutamate + acetyl-CoA => H+ + N-acetyl-L-glutamate + CoA in the CCO-CYTOSOL. Acetyl-CoA:L-glutamate N-acetyltransferase (EC 2.3.1.1), encoded by (Sfum_1201) or (Sfum_1203).
- N-acetyl-L-glutamate + ATP => N-acetylglutamyl-phosphate + ADP in the CCO-CYTOSOL. ATP:N-acetyl-L-glutamate 5-phosphotransferase (EC 2.7.2.8), encoded by Sfum_0064.
- H+ + N-acetylglutamyl-phosphate + NADPH => N-acetyl-L-glutamate 5-semialdehyde + NADP+ + phosphate in the CCO-CYTOSOL. N-Acetyl-L-glutamate-5-semialdehyde:NADP+ 5-oxidoreductase (EC 1.2.1.38), encoded by Sfum_1667.
- L-glutamate + N-acetyl-L-glutamate 5-semialdehyde => N-acetyl-L-ornithine + 2-oxoglutarate in the CCO-CYTOSOL. N2-Acetyl-L-ornithine:2-oxoglutarate aminotransferase (EC 2.6.1.11), encoded by Sfum_0063.
- L-glutamate + N-acetyl-L-ornithine => N-acetyl-L-glutamate + L-ornithine in the CCO-CYTOSOL. N2-Acetyl-L-ornithine:L-glutamate N-acetyltransferase (EC 2.3.1.35), encoded by (Sfum_1203) or (Sfum_1201).